One subsystem of Path2Models BMID000000142818, a genome-scale metabolic model of Chlamydia trachomatis serovar G (strain G/9768): 12 reactions and 21 genes.
The model assigns no subsystems; reactions are grouped by the KEGG pathway of their KEGG reaction, so a group may be only a fragment of its pathway. Arrows are two-way because the pipeline did not curate directions.

1. CDP-diacylglycerol:L-serine 3-phosphatidyltransferase, EC 2.7.8.8
   H(+) + CMP + 3-sn-phosphatidyl-L-serine ⇌ a CDP-diacylglycerol + L-serine  (intracellular)
   Genes: G9768_04390 or MetaCyc_GJU4_879_MONOMER
   KEGG R01800

2. CTP:phosphatidate cytidyltransferase, EC 2.7.7.41
   H(+) + diphosphate(3-) + a CDP-diacylglycerol ⇌ H(+) + a 1,2-diacylglycerol-3-phosphate + CTP(3-)  (intracellular)
   Genes: G9768_02355 or MetaCyc_GJU4_478_MONOMER
   KEGG R01799

3. acyl-CoA:1-acyl-sn-glycerol-3-phosphate 2-O-acyltransferase, EC 2.3.1.51
   a 1,2-diacylglycerol-3-phosphate + CoA ⇌ 1-acyl-sn-glycerol 3-phosphate + acyl-CoA  (intracellular)
   Genes: G9768_02365 or G9768_04105 or MetaCyc_GJU4_480_MONOMER or MetaCyc_GJU4_824_MONOMER
   KEGG R02241

4. acyl-CoA:sn-glycerol-3-phosphate 1-O-acyltransferase, EC 2.3.1.15
   CoA + 1-acyl-sn-glycerol 3-phosphate ⇌ acyl-CoA + sn-glycerol 3-phosphate(2-)  (intracellular)
   Genes: G9768_04280 or G9768_04300 or MetaCyc_GJU4_858_MONOMER
   KEGG R00851

5. sn-Glycerol-3-phosphate:NAD+ 2-oxidoreductase, EC 1.1.1.261, 1.1.1.8, 1.1.1.94
   H(+) + NADH(2-) + glycerone phosphate ⇌ sn-glycerol 3-phosphate(2-) + NAD(+)  (intracellular)
   Genes: G9768_03780
   KEGG R00842

6. sn-Glycerol-3-phosphate:NADP+ 2-oxidoreductase, EC 1.1.1.261, 1.1.1.94
   H(+) + NADPH + glycerone phosphate ⇌ NADP(+) + sn-glycerol 3-phosphate(2-)  (intracellular)
   Genes: G9768_03780 or MetaCyc_GJU4_755_MONOMER
   KEGG R00844

7. CDP-diacylglycerol:sn-glycerol-3-phosphate 3-phosphatidyltransferase, EC 2.7.8.5
   H(+) + CMP + 3-(3-sn-phosphatidyl)-sn-glycerol 1-phosphate ⇌ a CDP-diacylglycerol + sn-glycerol 3-phosphate(2-)  (intracellular)
   Genes: G9768_02600 or G9768_04225 or MetaCyc_GJU4_526_MONOMER or MetaCyc_GJU4_847_MONOMER
   KEGG R01801

8. Phosphatidylglycerophosphate phosphohydrolase, EC 3.1.3.27
   H2O + 3-(3-sn-phosphatidyl)-sn-glycerol 1-phosphate ⇌ sn-glycerol 3-phosphate(2-) + phosphate  (intracellular)
   KEGG R02029

9. Phosphatidylcholine phosphatidohydrolase, EC 3.1.4.4
   H(+) + a 1,2-diacylglycerol-3-phosphate + choline ⇌ a 1,2-diacyl-sn-glycero-3-phosphocholine + H2O  (intracellular)
   Genes: MetaCyc_GJU4_298_MONOMER
   KEGG R01310

10. L-1-phosphatidylethanolamine:L-serine phosphatidyltransferase, EC 2.7.8.29
   ethanolamine + 3-sn-phosphatidyl-L-serine ⇌ sn-glycero-3-phosphoethanolamine zwitterion + L-serine  (intracellular)
   Genes: G9768_03700
   KEGG R07376

11. Phsophatidyl-L-serine carboxy-lyase, EC 4.1.1.65
   H(+) + 3-sn-phosphatidyl-L-serine ⇌ CO(2) + sn-glycero-3-phosphoethanolamine zwitterion  (intracellular)
   Genes: G9768_03700 or MetaCyc_GJU4_739_MONOMER
   KEGG R02055

12. 2-Acyl-sn-glycero-3-phosphoethanolamine O-acyltransferase, EC 2.3.1.40
   2-acyl-sn-glycero-3-phosphoethanolamine + acyl-[acyl-carrier protein] ⇌ sn-glycero-3-phosphoethanolamine zwitterion + holo-[acyl-carrier protein]  (intracellular)
   Genes: MetaCyc_GJU4_825_MONOMER
   KEGG R04864

Genes: G9768_04390, MetaCyc_GJU4_879_MONOMER, G9768_02365, G9768_04105, MetaCyc_GJU4_480_MONOMER, MetaCyc_GJU4_824_MONOMER, G9768_04280, G9768_04300, MetaCyc_GJU4_858_MONOMER, G9768_03780, MetaCyc_GJU4_755_MONOMER, G9768_02355, MetaCyc_GJU4_478_MONOMER, G9768_03700, MetaCyc_GJU4_739_MONOMER, G9768_02600, G9768_04225, MetaCyc_GJU4_526_MONOMER, MetaCyc_GJU4_847_MONOMER, MetaCyc_GJU4_298_MONOMER, MetaCyc_GJU4_825_MONOMER

Subsystem: Glycerophospholipid metabolism